Homologous recombination - Pseudomonas ogarae F113
KEGG pathway pfe03440
Organism: Pseudomonas ogarae F113 (Prokaryotes > Bacteria > other Gammaproteobacteria > Pseudomonas)
Derived from the reference map by orthology, which does not show that the pathway is active here.
Class: Genetic Information Processing > Replication and repair

Homologous recombination (HR) is essential for the accurate repair of DNA double-strand breaks (DSBs), potentially lethal lesions. HR takes place in the late S-G2 phase of the cell cycle and involves the generation of a single-stranded region of DNA, followed by strand invasion, formation of a Holliday junction, DNA synthesis using the intact strand as a template, branch migration and resolution. It is investigated that RecA/Rad51 family proteins play a central role. The breast cancer susceptibility protein Brca2 and the RecQ helicase BLM (Bloom syndrome mutated) are tumor suppressors that maintain genome integrity, at least in part, through HR.

Genes:
recJ (PSF113_1070): RecJ [K07462; EC 3.1.-.-]
PSF113_3340: Single-stranded DNA-binding protein in PFGI-1-like cluster [K03111]
ssb (PSF113_5265): Ssb [K03111]
recF (PSF113_0003): RecF [K03629]
recO (PSF113_4715): RecO [K03584]
recR (PSF113_4019): RecR [K06187]
recA (PSF113_1192): RecA [K03553]
polA (PSF113_0036): PolA [K02335; EC 2.7.7.7]
ruvA (PSF113_4616): RuvA [K03550]
ruvB (PSF113_4615): RuvB [K03551; EC 5.6.2.4]
ruvC (PSF113_4617): RuvC [K01159; EC 3.1.21.10]
recG (PSF113_5781): RecG [K03655; EC 5.6.2.4]
PSF113_0712: Exodeoxyribonuclease V beta chain [K03582; EC 3.1.11.5]
PSF113_0711: Exodeoxyribonuclease V gamma chain [K03583; EC 3.1.11.5]
PSF113_0713: Exodeoxyribonuclease V alpha chain [K03581; EC 3.1.11.5]
PSF113_1148: DNA polymerase III alpha subunit [K02337; EC 2.7.7.7]
dnaN (PSF113_0002): DnaN [K02338; EC 2.7.7.7]
dnaX (PSF113_4022): DnaX [K02343; EC 2.7.7.7]
holA (PSF113_5148): HolA [K02340; EC 2.7.7.7]
PSF113_4141: DNA polymerase III delta prime subunit [K02341; EC 2.7.7.7]
PSF113_3628: DNA polymerase III epsilon subunit [K02342; EC 2.7.7.7]
PSF113_5117: DNA polymerase III alpha subunit [K02342; EC 2.7.7.7]
PSF113_5409: Exonuclease [K02342; EC 2.7.7.7]
PSF113_4723: DNA polymerase III chi subunit [K02339; EC 2.7.7.7]
priA (PSF113_0419): PriA [K04066; EC 5.6.2.4]
